One subsystem of AGORA2 Escherichia coli P0302308 2, a genome-scale metabolic model of Escherichia coli P0302308 2, version 2.01: 190 reactions and 28 genes (part 2 of 2).

98. anteisoheptadecanoyl-CDPdiacylglycerolsn-glycerol-3-phosphate 3-phosphatidyltransferase, EC 2.7.8.5
   CDP-1,2-dianteisoheptadecanoylglycerol (14-methyl-hexadecanoyl, anteiso-C17) + Glycerol 3-phosphate => CMP + H+ + Phosphatidylglycerophosphate (14-methyl-hexadecanoyl, anteiso-C17)  (cytosol)
   Genes: ECP03023082_RS10740 or ECP03023082_RS08155

99. anteisoheptadecanoyl-Phosphatidylglycerophosphate phosphohydrolase, EC 3.1.3.27
   H2O + Phosphatidylglycerophosphate (14-methyl-hexadecanoyl, anteiso-C17) => Phosphatidylglycerol (14-methyl-hexadecanoyl, anteiso-C17) + phosphate  (cytosol)
   Genes: ECP03023082_RS02040 or ECP03023082_RS07640

100. anteisoheptadecanoyl-CDPdiacylglycerol-serine O-phosphatidyltransferase, EC 2.7.8.8
   CDP-1,2-dianteisoheptadecanoylglycerol (14-methyl-hexadecanoyl, anteiso-C17) + L-serine => CMP + H+ + Phosphatidylserine (14-methyl-hexadecanoyl, anteiso-C17)  (cytosol)
   Genes: ECP03023082_RS14330

101. anteisoheptadecanoyl-phosphatidylserine decarboxylase, EC 4.1.1.65
   H+ + Phosphatidylserine (14-methyl-hexadecanoyl, anteiso-C17) => CO2 + Phosphatidylethanolamine (14-methyl-hexadecanoyl, anteiso-C17)  (cytosol)
   Genes: ECP03023082_RS23035

102. isotetradecanoyl-glycerol-3-phosphate O-acyltransferase, EC 2.3.1.15
   Glycerol 3-phosphate + H+ + fa1coa,Iso-C14:0 CoA Isotetradecanoyl-CoA => 1-isotetradecanoyl-sn-glycerol 3-phosphate (12-methyl-tridecanoyl, iso-C14) + CoA  (cytosol)
   Genes: ECP03023082_RS22315 or (ECP03023082_RS17255 and ECP03023082_RS06745)

103. isotetradecanoyl-1-acylglycerol-3-phosphate O-acyltransferase, EC 2.3.1.51
   1-isotetradecanoyl-sn-glycerol 3-phosphate (12-methyl-tridecanoyl, iso-C14) + fa1coa,Iso-C14:0 CoA Isotetradecanoyl-CoA => CoA + H+ + 1,2-diisotetradecanoyl-sn-glycerol 3-phosphate (12-methyl-tridecanoyl, iso-C14)  (cytosol)
   Genes: ECP03023082_RS17050

104. isotetradecanoyl-phosphatidate cytidylyltransferase, EC 2.7.7.41
   CTP + H+ + 1,2-diisotetradecanoyl-sn-glycerol 3-phosphate (12-methyl-tridecanoyl, iso-C14) => CDP-1,2-diisotetradecanoylglycerol (12-methyl-tridecanoyl, iso-C14) + Diphosphate  (cytosol)
   Genes: ECP03023082_RS00945 or ECP03023082_RS08160

105. isotetradecanoyl-CDPdiacylglycerolsn-glycerol-3-phosphate 3-phosphatidyltransferase, EC 2.7.8.5
   CDP-1,2-diisotetradecanoylglycerol (12-methyl-tridecanoyl, iso-C14) + Glycerol 3-phosphate => CMP + H+ + Phosphatidylglycerophosphate (12-methyltridecanoyl, iso-C14)  (cytosol)
   Genes: ECP03023082_RS10740 or ECP03023082_RS08155

106. isotetradecanoyl-Phosphatidylglycerophosphate phosphohydrolase, EC 3.1.3.27
   H2O + Phosphatidylglycerophosphate (12-methyltridecanoyl, iso-C14) => Phosphatidylglycerol (12-methyltridecanoyl, iso-C14) + phosphate  (cytosol)
   Genes: ECP03023082_RS02040 or ECP03023082_RS07640

107. isotetradecanoyl-CDPdiacylglycerol-serine O-phosphatidyltransferase, EC 2.7.8.8
   CDP-1,2-diisotetradecanoylglycerol (12-methyl-tridecanoyl, iso-C14) + L-serine => CMP + H+ + Phosphatidylserine (12-methyl-tridecanoyl, iso-C14)  (cytosol)
   Genes: ECP03023082_RS14330

108. isotetradecanoyl-phosphatidylserine decarboxylase, EC 4.1.1.65
   H+ + Phosphatidylserine (12-methyl-tridecanoyl, iso-C14) => CO2 + Phosphatidylethanolamine (12-methyl-tridecanoyl, iso-C14)  (cytosol)
   Genes: ECP03023082_RS23035

109. isopentadecanoyl-glycerol-3-phosphate O-acyltransferase, EC 2.3.1.15
   Glycerol 3-phosphate + H+ + fa3coa,Iso-C15:0 CoA Isopentadecanoyl-CoA => 1-isopentadecanoyl-sn-glycerol 3-phosphate (13-methyl-tetradecanoyl, iso-C15) + CoA  (cytosol)
   Genes: ECP03023082_RS22315 or (ECP03023082_RS06745 and ECP03023082_RS17255)

110. isopentadecanoyl-1-acylglycerol-3-phosphate O-acyltransferase, EC 2.3.1.51
   1-isopentadecanoyl-sn-glycerol 3-phosphate (13-methyl-tetradecanoyl, iso-C15) + fa3coa,Iso-C15:0 CoA Isopentadecanoyl-CoA => CoA + H+ + 1,2-diisopentadecanoyl-sn-glycerol 3-phosphate (13-methyl-tetradecanoyl, iso-C15)  (cytosol)
   Genes: ECP03023082_RS17050

111. isopentadecanoyl-phosphatidate cytidylyltransferase, EC 2.7.7.41
   CTP + H+ + 1,2-diisopentadecanoyl-sn-glycerol 3-phosphate (13-methyl-tetradecanoyl, iso-C15) => CDP-1,2-diisopentadecanoylglycerol (13-methyl-tetradecanoyl, iso-C15) + Diphosphate  (cytosol)
   Genes: ECP03023082_RS00945 or ECP03023082_RS08160

112. isopentadecanoyl-CDPdiacylglycerolsn-glycerol-3-phosphate 3-phosphatidyltransferase, EC 2.7.8.5
   CDP-1,2-diisopentadecanoylglycerol (13-methyl-tetradecanoyl, iso-C15) + Glycerol 3-phosphate => CMP + H+ + Phosphatidylglycerophosphate (13-methyltetradecanoyl, iso-C15)  (cytosol)
   Genes: ECP03023082_RS08155 or ECP03023082_RS10740

113. isopentadecanoyl-Phosphatidylglycerophosphate phosphohydrolase, EC 3.1.3.27
   H2O + Phosphatidylglycerophosphate (13-methyltetradecanoyl, iso-C15) => Phosphatidylglycerol (13-methyltetradecanoyl, iso-C15) + phosphate  (cytosol)
   Genes: ECP03023082_RS02040 or ECP03023082_RS07640

114. isopentadecanoyl-CDPdiacylglycerol-serine O-phosphatidyltransferase, EC 2.7.8.8
   CDP-1,2-diisopentadecanoylglycerol (13-methyl-tetradecanoyl, iso-C15) + L-serine => CMP + H+ + Phosphatidylserine (13-methyl-tetradecanoyl, iso-C15)  (cytosol)
   Genes: ECP03023082_RS14330

115. isopentadecanoyl-phosphatidylserine decarboxylase, EC 4.1.1.65
   H+ + Phosphatidylserine (13-methyl-tetradecanoyl, iso-C15) => CO2 + Phosphatidylethanolamine (13-methyl-tetradecanoyl, iso-C15)  (cytosol)
   Genes: ECP03023082_RS23035

116. isohexadecanoyl-glycerol-3-phosphate O-acyltransferase, EC 2.3.1.15
   Glycerol 3-phosphate + H+ + fa6coa,Iso-C16:0 CoA Isohexadecanoyl-CoA => 1-isohexadecanoyl-sn-glycerol 3-phosphate (14-methyl-pentadecanoyl, iso-C16) + CoA  (cytosol)
   Genes: ECP03023082_RS22315 or (ECP03023082_RS06745 and ECP03023082_RS17255)

117. isohexadecanoyl-1-acylglycerol-3-phosphate O-acyltransferase, EC 2.3.1.51
   1-isohexadecanoyl-sn-glycerol 3-phosphate (14-methyl-pentadecanoyl, iso-C16) + fa6coa,Iso-C16:0 CoA Isohexadecanoyl-CoA => CoA + H+ + 1,2-diisohexadecanoyl-sn-glycerol 3-phosphate (14-methyl-pentadecanoyl, iso-C16)  (cytosol)
   Genes: ECP03023082_RS17050

118. isohexadecanoyl-phosphatidate cytidylyltransferase, EC 2.7.7.41
   CTP + H+ + 1,2-diisohexadecanoyl-sn-glycerol 3-phosphate (14-methyl-pentadecanoyl, iso-C16) => CDP-1,2-diisohexadecanoylglycerol (14-methyl-pentadecanoyl, iso-C16) + Diphosphate  (cytosol)
   Genes: ECP03023082_RS08160 or ECP03023082_RS00945

119. isohexadecanoyl-CDPdiacylglycerolsn-glycerol-3-phosphate 3-phosphatidyltransferase, EC 2.7.8.5
   CDP-1,2-diisohexadecanoylglycerol (14-methyl-pentadecanoyl, iso-C16) + Glycerol 3-phosphate => CMP + H+ + Phosphatidylglycerophosphate (14-methylpentadecanoyl, iso-C16)  (cytosol)
   Genes: ECP03023082_RS08155 or ECP03023082_RS10740

120. isohexadecanoyl-Phosphatidylglycerophosphate phosphohydrolase, EC 3.1.3.27
   H2O + Phosphatidylglycerophosphate (14-methylpentadecanoyl, iso-C16) => Phosphatidylglycerol (14-methylpentadecanoyl, iso-C16) + phosphate  (cytosol)
   Genes: ECP03023082_RS02040 or ECP03023082_RS07640

121. isohexadecanoyl-CDPdiacylglycerol-serine O-phosphatidyltransferase, EC 2.7.8.8
   CDP-1,2-diisohexadecanoylglycerol (14-methyl-pentadecanoyl, iso-C16) + L-serine => CMP + H+ + Phosphatidylserine (14-methyl-pentadecanoyl, iso-C16)  (cytosol)
   Genes: ECP03023082_RS14330

122. isohexadecanoyl-phosphatidylserine decarboxylase, EC 4.1.1.65
   H+ + Phosphatidylserine (14-methyl-pentadecanoyl, iso-C16) => CO2 + Phosphatidylethanolamine (14-methyl-pentadecanoyl, iso-C16)  (cytosol)
   Genes: ECP03023082_RS23035

123. isoheptadecanoyl-glycerol-3-phosphate O-acyltransferase, EC 2.3.1.15
   Glycerol 3-phosphate + fa11coa, Iso-C17:0 CoA Isoheptadecanoyl-CoA => 1-isoheptadecanoyl-sn-glycerol 3-phosphate (15-methyl-hexadecanoyl, iso-C17) + CoA  (cytosol)
   Genes: ECP03023082_RS22315 or (ECP03023082_RS06745 and ECP03023082_RS17255)

124. isoheptadecanoyl-1-acylglycerol-3-phosphate O-acyltransferase, EC 2.3.1.51
   1-isoheptadecanoyl-sn-glycerol 3-phosphate (15-methyl-hexadecanoyl, iso-C17) + fa11coa, Iso-C17:0 CoA Isoheptadecanoyl-CoA => CoA + 1,2-diisoheptadecanoyl-sn-glycerol 3-phosphate (15-methyl-hexadecanoyl, iso-C17)  (cytosol)
   Genes: ECP03023082_RS17050

125. isoheptadecanoyl-phosphatidate cytidylyltransferase, EC 2.7.7.41
   CTP + H+ + 1,2-diisoheptadecanoyl-sn-glycerol 3-phosphate (15-methyl-hexadecanoyl, iso-C17) => CDP-1,2-diisoheptadecanoylglycerol (15-methyl-hexadecanoyl, iso-C17) + Diphosphate  (cytosol)
   Genes: ECP03023082_RS08160 or ECP03023082_RS00945

126. isoheptadecanoyl-CDPdiacylglycerolsn-glycerol-3-phosphate 3-phosphatidyltransferase, EC 2.7.8.5
   CDP-1,2-diisoheptadecanoylglycerol (15-methyl-hexadecanoyl, iso-C17) + Glycerol 3-phosphate => CMP + H+ + Phosphatidylglycerophosphate (15-methyl-hexadecanoyl, iso-C17)  (cytosol)
   Genes: ECP03023082_RS08155 or ECP03023082_RS10740

127. isoheptadecanoyl-Phosphatidylglycerophosphate phosphohydrolase, EC 3.1.3.27
   H2O + Phosphatidylglycerophosphate (15-methyl-hexadecanoyl, iso-C17) => Phosphatidylglycerol (15-methyl-hexadecanoyl, iso-C17) + phosphate  (cytosol)
   Genes: ECP03023082_RS02040 or ECP03023082_RS07640

128. isoheptadecanoyl-CDPdiacylglycerol-serine O-phosphatidyltransferase, EC 2.7.8.8
   CDP-1,2-diisoheptadecanoylglycerol (15-methyl-hexadecanoyl, iso-C17) + L-serine => CMP + H+ + Phosphatidylserine (15-methyl-hexadecanoyl, iso-C17)  (cytosol)
   Genes: ECP03023082_RS14330

129. isoheptadecanoyl-phosphatidylserine decarboxylase, EC 4.1.1.65
   H+ + Phosphatidylserine (15-methyl-hexadecanoyl, iso-C17) => CO2 + Phosphatidylethanolamine (15-methyl-hexadecanoyl, iso-C17)  (cytosol)
   Genes: ECP03023082_RS23035

130. Glycerol-3-Phosphate Dehydrogenase (NAD), EC 1.1.1.94
   Glycerol 3-phosphate + NAD+ <=> Dihydroxyacetone phosphate + H+ + NADH  (cytosol)
   Genes: ECP03023082_RS20125

131. Alkaline Phosphatase, EC 3.1.3.1
   Dihydroxyacetone phosphate + H2O => glycerone + phosphate  (cytosol)
   Genes: ECP03023082_RS01860

132. glycerol-3-phosphate dehydrogenase (NADP), EC 1.1.1.94
   Glycerol 3-phosphate + NADP+ => Dihydroxyacetone phosphate + H+ + NADPH  (cytosol)
   Genes: ECP03023082_RS20125

133. glycerol-3-phosphate dehydrogenase (ubiquinone-8), EC 1.1.99.5
   Glycerol 3-phosphate + Ubiquinone-8 => Dihydroxyacetone phosphate + Ubiquinol-8  (cytosol)
   Genes: ECP03023082_RS18955 or (ECP03023082_RS12440 and ECP03023082_RS12435)

134. glycerol-3-phosphate dehydrogenase (menaquinone-8), EC 1.1.99.5
   Glycerol 3-phosphate + Menaquinone 8 => Dihydroxyacetone phosphate + Menaquinol 8  (cytosol)
   Genes: ECP03023082_RS18955 or (ECP03023082_RS12435 and ECP03023082_RS12440)

135. glycerol-3-phosphate dehydrogenase (demethylmenaquinone-8), EC 1.1.99.5
   2-Demethylmenaquinone 8 + Glycerol 3-phosphate => 2-Demethylmenaquinol 8 + Dihydroxyacetone phosphate  (cytosol)
   Genes: ECP03023082_RS18955 or (ECP03023082_RS12440 and ECP03023082_RS12435)

136. glycerol 3 phosphate dehydrogenase FAD irreversible
   FAD + Glycerol 3-phosphate => Dihydroxyacetone phosphate + FADH2  (cytosol)
   Genes: ECP03023082_RS12440 or ECP03023082_RS18955 or ECP03023082_RS12435

137. Phosphatidylserine syntase (n-C14:0), EC 2.7.8.8
   CDP-1,2-ditetradecanoylglycerol + L-serine => CMP + H+ + phosphatidylserine (ditetradecanoyl, n-C14:0)  (cytosol)
   Genes: ECP03023082_RS14330

138. Phosphatidylserine decarboxylase (n-C14:0), EC 4.1.1.65
   H+ + phosphatidylserine (ditetradecanoyl, n-C14:0) => CO2 + phosphatidylethanolamine (ditetradecanoyl, n-C14:0)  (cytosol)
   Genes: ECP03023082_RS23035

139. 6-carboxyhexanoate-CoA ligase, EC 6.2.1.14
   ATP + CoA + Pimelate => AMP + Pimeloyl-CoA + Diphosphate  (cytosol)

140. diacylglycerol kinase (n-C12:0), EC 2.7.1.107
   1,2-Diacyl-sn-glycerol (didodecanoyl, n-C12:0) + ATP => ADP + H+ + 1,2-didodecanoyl-sn-glycerol 3-phosphate  (cytosol)
   Genes: ECP03023082_RS22320

141. diacylglycerol kinase (n-C14:0), EC 2.7.1.107
   1,2-Diacyl-sn-glycerol (ditetradecanoyl, n-C14:0) + ATP => ADP + H+ + 1,2-ditetradecanoyl-sn-glycerol 3-phosphate  (cytosol)
   Genes: ECP03023082_RS22320

142. diacylglycerol kinase (n-C14:1), EC 2.7.1.107
   1,2-Diacyl-sn-glycerol (ditetradec-7-enoyl, n-C14:1) + ATP => ADP + H+ + 1,2-ditetradec-7-enoyl-sn-glycerol 3-phosphate  (cytosol)
   Genes: ECP03023082_RS22320

143. diacylglycerol kinase (n-C16:0), EC 2.7.1.107
   1,2-Diacyl-sn-glycerol (dihexadecanoyl, n-C16:0) + ATP => ADP + H+ + 1,2-dihexadecanoyl-sn-glycerol 3-phosphate  (cytosol)
   Genes: ECP03023082_RS22320

144. diacylglycerol kinase (n-C16:1), EC 2.7.1.107
   1,2-Diacyl-sn-glycerol (dihexadec-9-enoyl, n-C16:1) + ATP => ADP + H+ + 1,2-dihexadec-9-enoyl-sn-glycerol 3-phosphate  (cytosol)
   Genes: ECP03023082_RS22320

145. diacylglycerol kinase (n-C18:0), EC 2.7.1.107
   1,2-Diacyl-sn-glycerol (dioctadecanoyl, n-C18:0) + ATP => ADP + H+ + 1,2-dioctadecanoyl-sn-glycerol 3-phosphate  (cytosol)
   Genes: ECP03023082_RS22320

146. diacylglycerol kinase (n-C18:1), EC 2.7.1.107
   1,2-Diacyl-sn-glycerol (dioctadec-11-enoyl, n-C18:1) + ATP => ADP + H+ + 1,2-dioctadec-11-enoyl-sn-glycerol 3-phosphate  (cytosol)
   Genes: ECP03023082_RS22320

147. Glycerophosphodiester Phosphodiesterase (Glycerophosphocholine), EC 3.1.4.2, 3.1.4.46
   sn-Glycero-3-phosphocholine + H2O => Choline + Glycerol 3-phosphate + H+  (cytosol)
   Genes: ECP03023082_RS19070 or ECP03023082_RS12425

148. anteisoheptadecanoyl-Diacylglycerol kinase, EC 2.7.1.107
   1,2-Dianteisoheptadecanoyl-sn-glycerol + ATP => ADP + H+ + 1,2-dianteisoheptadecanoyl-sn-glycerol 3-phosphate (14-methyl-hexadecanoyl, anteiso-C17)  (cytosol)
   Genes: ECP03023082_RS22320

149. anteisopentadecanoyl-Diacylglycerol kinase, EC 2.7.1.107
   1,2-Dianteisopentadecanoyl-sn-glycerol + ATP => ADP + H+ + 1,2-dianteisopentadecanoyl-sn-glycerol 3-phosphate (12-methyl-tetradecanoyl, anteiso-C15)  (cytosol)
   Genes: ECP03023082_RS22320

150. isoheptadecanoyl-Diacylglycerol kinase, EC 2.7.1.107
   1,2-Diisoheptadecanoyl-sn-glycerol + ATP => ADP + H+ + 1,2-diisoheptadecanoyl-sn-glycerol 3-phosphate (15-methyl-hexadecanoyl, iso-C17)  (cytosol)
   Genes: ECP03023082_RS22320

151. isohexadecanoyl-Diacylglycerol kinase, EC 2.7.1.107
   1,2-Diisohexadecanoyl-sn-glycerol + ATP => ADP + H+ + 1,2-diisohexadecanoyl-sn-glycerol 3-phosphate (14-methyl-pentadecanoyl, iso-C16)  (cytosol)
   Genes: ECP03023082_RS22320

152. isopentadecanoyl-Diacylglycerol kinase, EC 2.7.1.107
   1,2-Diisopentadecanoyl-sn-glycerol + ATP => ADP + H+ + 1,2-diisopentadecanoyl-sn-glycerol 3-phosphate (13-methyl-tetradecanoyl, iso-C15)  (cytosol)
   Genes: ECP03023082_RS22320

153. isotetradecanoyl-Diacylglycerol kinase, EC 2.7.1.107
   1,2-Diisotetradecanoyl-sn-glycerol + ATP => ADP + H+ + 1,2-diisotetradecanoyl-sn-glycerol 3-phosphate (12-methyl-tridecanoyl, iso-C14)  (cytosol)
   Genes: ECP03023082_RS22320

154. Lysophospholipase L1 (2-acylglycerophosphoethanolamine, n-C12:0), EC 3.1.1.5
   1-Acyl-sn-glycero-3-phosphoethanolamine (n-C12:0) + H2O => laurate + sn-Glycero-3-phosphoethanolamine + H+  (cytosol)
   Genes: ECP03023082_RS21285

155. Glycerophosphodiester phosphodiesterase (Glycerophosphoethanolamine), EC 3.1.4.46
   sn-Glycero-3-phosphoethanolamine + H2O => Ethanolamine + Glycerol 3-phosphate + H+  (cytosol)
   Genes: ECP03023082_RS19070 or ECP03023082_RS12425

156. Lysophospholipase L1 (2-acylglycerophosphoethanolamine, n-C14:0), EC 3.1.1.5
   1-Acyl-sn-glycero-3-phosphoethanolamine (n-C14:0) + H2O => sn-Glycero-3-phosphoethanolamine + H+ + tetradecanoate (n-C14:0)  (cytosol)
   Genes: ECP03023082_RS21285

157. Lysophospholipase L1 (2-acylglycerophosphoethanolamine, n-C14:1), EC 3.1.1.5
   1-Acyl-sn-glycero-3-phosphoethanolamine (n-C14:1) + H2O => sn-Glycero-3-phosphoethanolamine + H+ + tetradecenoate (n-C14:1)  (cytosol)
   Genes: ECP03023082_RS21285

158. Lysophospholipase L1 (2-acylglycerophosphoethanolamine, n-C16:0), EC 3.1.1.5
   1-Acyl-sn-glycero-3-phosphoethanolamine (n-C16:0) + H2O => sn-Glycero-3-phosphoethanolamine + H+ + Hexadecanoate (n-C16:0)  (cytosol)
   Genes: ECP03023082_RS21285

159. Lysophospholipase L1 (2-acylglycerophosphoethanolamine, n-C16:1), EC 3.1.1.5
   1-Acyl-sn-glycero-3-phosphoethanolamine (n-C16:1) + H2O => sn-Glycero-3-phosphoethanolamine + H+ + Hexadecenoate (n-C16:1)  (cytosol)
   Genes: ECP03023082_RS21285

160. Lysophospholipase L1 (2-acylglycerophosphoethanolamine, n-C18:0), EC 3.1.1.5
   1-Acyl-sn-glycero-3-phosphoethanolamine (n-C18:0) + H2O => sn-Glycero-3-phosphoethanolamine + H+ + octadecanoate (n-C18:0)  (cytosol)
   Genes: ECP03023082_RS21285

161. Lysophospholipase L1 (2-acylglycerophosphoethanolamine, n-C18:1), EC 3.1.1.5
   1-Acyl-sn-glycero-3-phosphoethanolamine (n-C18:1) + H2O => sn-Glycero-3-phosphoethanolamine + H+ + octadecenoate (n-C18:1)  (cytosol)
   Genes: ECP03023082_RS21285

162. Lysophospholipase L1 (2-acylglycerophosphoglycerol, n-C12:0), EC 3.1.1.5
   1-Acyl-sn-glycero-3-phosphoglycerol (n-C12:0) + H2O => laurate + Glycerophosphoglycerol + H+  (cytosol)
   Genes: ECP03023082_RS21285

163. Glycerophosphodiester phosphodiesterase (Glycerophosphoglycerol), EC 3.1.4.46
   Glycerophosphoglycerol + H2O => Glycerol 3-phosphate + Glycerol + H+  (cytosol)
   Genes: ECP03023082_RS19070 or ECP03023082_RS12425

164. Lysophospholipase L1 (2-acylglycerophosphoglycerol, n-C14:0), EC 3.1.1.5
   1-Acyl-sn-glycero-3-phosphoglycerol (n-C14:0) + H2O => Glycerophosphoglycerol + H+ + tetradecanoate (n-C14:0)  (cytosol)
   Genes: ECP03023082_RS21285

165. Lysophospholipase L1 (2-acylglycerophosphoglycerol, n-C14:1), EC 3.1.1.5
   1-Acyl-sn-glycero-3-phosphoglycerol (n-C14:1) + H2O => Glycerophosphoglycerol + H+ + tetradecenoate (n-C14:1)  (cytosol)
   Genes: ECP03023082_RS21285

166. Lysophospholipase L1 (2-acylglycerophosphoglycerol, n-C16:0), EC 3.1.1.5
   1-Acyl-sn-glycero-3-phosphoglycerol (n-C16:0) + H2O => Glycerophosphoglycerol + H+ + Hexadecanoate (n-C16:0)  (cytosol)
   Genes: ECP03023082_RS21285

167. Lysophospholipase L1 (2-acylglycerophosphoglycerol, n-C16:1), EC 3.1.1.5
   1-Acyl-sn-glycero-3-phosphoglycerol (n-C16:1) + H2O => Glycerophosphoglycerol + H+ + Hexadecenoate (n-C16:1)  (cytosol)
   Genes: ECP03023082_RS21285

168. Lysophospholipase L1 (2-acylglycerophosphoglycerol, n-C18:0), EC 3.1.1.5
   1-Acyl-sn-glycero-3-phosphoglycerol (n-C18:0) + H2O => Glycerophosphoglycerol + H+ + octadecanoate (n-C18:0)  (cytosol)
   Genes: ECP03023082_RS21285

169. Lysophospholipase L1 (2-acylglycerophosphoglycerol, n-C18:1), EC 3.1.1.5
   1-Acyl-sn-glycero-3-phosphoglycerol (n-C18:1) + H2O => Glycerophosphoglycerol + H+ + octadecenoate (n-C18:1)  (cytosol)
   Genes: ECP03023082_RS21285

170. Lysophospholipase L2 (2-acylglycerophosphotidate, n-C12:0), EC 3.1.1.5
   2-dodecanoyl-sn-glycerol 3-phosphate + H2O => laurate + Glycerol 3-phosphate + 2 H+  (cytosol)
   Genes: ECP03023082_RS21285

171. Lysophospholipase L2 (2-acylglycerophosphotidate, n-C14:0), EC 3.1.1.5
   2-tetradecanoyl-sn-glycerol 3-phosphate + H2O => Glycerol 3-phosphate + 2 H+ + tetradecanoate (n-C14:0)  (cytosol)
   Genes: ECP03023082_RS21285

172. Lysophospholipase L2 (2-acylglycerophosphotidate, n-C14:1), EC 3.1.1.5
   2-tetradec-7-enoyl-sn-glycerol 3-phosphate + H2O => Glycerol 3-phosphate + 2 H+ + tetradecenoate (n-C14:1)  (cytosol)
   Genes: ECP03023082_RS21285

173. Lysophospholipase L2 (2-acylglycerophosphotidate, n-C16:0), EC 3.1.1.5
   2-hexadecanoyl-sn-glycerol 3-phosphate + H2O => Glycerol 3-phosphate + 2 H+ + Hexadecanoate (n-C16:0)  (cytosol)
   Genes: ECP03023082_RS21285

174. Lysophospholipase L2 (2-acylglycerophosphotidate, n-C16:1), EC 3.1.1.5
   2-hexadec-9-enoyl-sn-glycerol 3-phosphate + H2O => Glycerol 3-phosphate + 2 H+ + Hexadecenoate (n-C16:1)  (cytosol)
   Genes: ECP03023082_RS21285

175. Lysophospholipase L2 (2-acylglycerophosphotidate, n-C18:0), EC 3.1.1.5
   2-octadecanoyl-sn-glycerol 3-phosphate + H2O => Glycerol 3-phosphate + 2 H+ + octadecanoate (n-C18:0)  (cytosol)
   Genes: ECP03023082_RS21285

176. Lysophospholipase L2 (2-acylglycerophosphotidate, n-C18:1), EC 3.1.1.5
   2-octadec-11-enoyl-sn-glycerol 3-phosphate + H2O => Glycerol 3-phosphate + 2 H+ + octadecenoate (n-C18:1)  (cytosol)
   Genes: ECP03023082_RS21285

177. Lysophospholipase L2 (2-acylglycerophosphoethanolamine, n-C12:0), EC 3.1.1.5
   2-Acyl-sn-glycero-3-phosphoethanolamine (n-C12:0) + H2O => laurate + sn-Glycero-3-phosphoethanolamine + H+  (cytosol)
   Genes: ECP03023082_RS21285

178. Lysophospholipase L2 (2-acylglycerophosphoethanolamine, n-C14:0), EC 3.1.1.5
   2-Acyl-sn-glycero-3-phosphoethanolamine (n-C14:0) + H2O => sn-Glycero-3-phosphoethanolamine + H+ + tetradecanoate (n-C14:0)  (cytosol)
   Genes: ECP03023082_RS21285

179. Lysophospholipase L2 (2-acylglycerophosphoethanolamine, n-C14:1), EC 3.1.1.5
   2-Acyl-sn-glycero-3-phosphoethanolamine (n-C14:1) + H2O => sn-Glycero-3-phosphoethanolamine + H+ + tetradecenoate (n-C14:1)  (cytosol)
   Genes: ECP03023082_RS21285

180. Lysophospholipase L2 (2-acylglycerophosphoethanolamine, n-C16:0), EC 3.1.1.5
   2-Acyl-sn-glycero-3-phosphoethanolamine (n-C16:0) + H2O => sn-Glycero-3-phosphoethanolamine + H+ + Hexadecanoate (n-C16:0)  (cytosol)
   Genes: ECP03023082_RS21285

181. Lysophospholipase L2 (2-acylglycerophosphoethanolamine, n-C16:1), EC 3.1.1.5
   2-Acyl-sn-glycero-3-phosphoethanolamine (n-C16:1) + H2O => sn-Glycero-3-phosphoethanolamine + H+ + Hexadecenoate (n-C16:1)  (cytosol)
   Genes: ECP03023082_RS21285

182. Lysophospholipase L2 (2-acylglycerophosphoethanolamine, n-C18:0), EC 3.1.1.5
   2-Acyl-sn-glycero-3-phosphoethanolamine (n-C18:0) + H2O => sn-Glycero-3-phosphoethanolamine + H+ + octadecanoate (n-C18:0)  (cytosol)
   Genes: ECP03023082_RS21285

183. Lysophospholipase L2 (2-acylglycerophosphoethanolamine, n-C18:1), EC 3.1.1.5
   2-Acyl-sn-glycero-3-phosphoethanolamine (n-C18:1) + H2O => sn-Glycero-3-phosphoethanolamine + H+ + octadecenoate (n-C18:1)  (cytosol)
   Genes: ECP03023082_RS21285

184. Lysophospholipase L2 (2-acylglycerophosphoglycerol, n-C12:0), EC 3.1.1.5
   2-Acyl-sn-glycero-3-phosphoglycerol (n-C12:0) + H2O => laurate + Glycerophosphoglycerol + H+  (cytosol)
   Genes: ECP03023082_RS21285

185. Lysophospholipase L2 (2-acylglycerophosphoglycerol, n-C14:0), EC 3.1.1.5
   2-Acyl-sn-glycero-3-phosphoglycerol (n-C14:0) + H2O => Glycerophosphoglycerol + H+ + tetradecanoate (n-C14:0)  (cytosol)
   Genes: ECP03023082_RS21285

186. Lysophospholipase L2 (2-acylglycerophosphoglycerol, n-C14:1), EC 3.1.1.5
   2-Acyl-sn-glycero-3-phosphoglycerol (n-C14:1) + H2O => Glycerophosphoglycerol + H+ + tetradecenoate (n-C14:1)  (cytosol)
   Genes: ECP03023082_RS21285

187. Lysophospholipase L2 (2-acylglycerophosphoglycerol, n-C16:0), EC 3.1.1.5
   2-Acyl-sn-glycero-3-phosphoglycerol (n-C16:0) + H2O => Glycerophosphoglycerol + H+ + Hexadecanoate (n-C16:0)  (cytosol)
   Genes: ECP03023082_RS21285

188. Lysophospholipase L2 (2-acylglycerophosphoglycerol, n-C16:1), EC 3.1.1.5
   2-Acyl-sn-glycero-3-phosphoglycerol (n-C16:1) + H2O => Glycerophosphoglycerol + H+ + Hexadecenoate (n-C16:1)  (cytosol)
   Genes: ECP03023082_RS21285

189. Lysophospholipase L2 (2-acylglycerophosphoglycerol, n-C18:0), EC 3.1.1.5
   2-Acyl-sn-glycero-3-phosphoglycerol (n-C18:0) + H2O => Glycerophosphoglycerol + H+ + octadecanoate (n-C18:0)  (cytosol)
   Genes: ECP03023082_RS21285

190. Lysophospholipase L2 (2-acylglycerophosphoglycerol, n-C18:1), EC 3.1.1.5
   2-Acyl-sn-glycero-3-phosphoglycerol (n-C18:1) + H2O => Glycerophosphoglycerol + H+ + octadecenoate (n-C18:1)  (cytosol)
   Genes: ECP03023082_RS21285

Subsystem: Glycerophospholipid metabolism